Biosynthesis of siderophore group nonribosomal peptides - Gordonia sp. JH63
KEGG pathway goj01053
Organism: Gordonia sp. JH63 (Prokaryotes > Bacteria > Actinomycetota > Gordonia)
Derived from the reference map by orthology, which does not show that the pathway is active here.
Class: Metabolism > Metabolism of terpenoids and polyketides

## Reactions
* Chorismate <=> Isochorismate (R01717, EC 5.4.4.2). Catalysed by isochorismate synthase: GR168_18970.
* 2,3-Dihydroxybenzoate => Enterochelin. 6 ATP + 3 2,3-Dihydroxybenzoate + 3 L-Serine <=> Enterochelin + 6 AMP + 6 Diphosphate (R07644, EC 6.3.2.14). Catalysed by enterobactin synthetase component D / holo-[acyl-carrier protein] synthase: GR168_10215.
* Isochorismate => Salicylate. Isochorismate <=> Salicylate + Pyruvate (R06602, EC 4.2.99.21). Catalysed by salicylate synthetase: GR168_03005.

## Other genes on the map
* /: holo-[acyl-carrier protein] synthase [EC:6.3.2.14 2.7.8.7]
* GR168_03000: AMP-binding protein [K04787; EC 6.3.2.-]
* GR168_03075: amino acid adenylation domain-containing protein [K04788]
